One subsystem of Generic genome-scale metabolic model of Homo sapiens (vttresearch/Comp2GPR), a genome-scale metabolic model of Homo sapiens: 29 reactions and 16 genes.
The model file names no subsystems; reactions are grouped by the subsystem or pathway that their identifiers have in BiGG, VMH, KEGG or MetaCyc, so a group may be only a fragment of its pathway.

1. 4-aminobutanal to 1-pyrroline conversion
   4-aminobutanal ⇌ 1-pyrroline + H2O  (cytosol)
   Evidence: PMID 10047787, 7040832
   Rhea 22591, 22588; MetaNetX MNXR103470

2. L-Glutamine:pyruvate aminotransferase, EC 2.6.1.15, 2.6.1.63
   glutamine + pyruvate → 2-oxoglutaramate + alanine  (cytosol)
   Genes: KYAT1
   Evidence: PMID 12850267, 1296212, 3003500, 4762917, 4797019, 4822504, 5059882
   Rhea 10400; KEGG R00576; MetaNetX MNXR105309

3. L-Glutamine:pyruvate aminotransferase, EC 2.6.1.15, 2.6.1.63
   glutamine + pyruvate → 2-oxoglutaramate + alanine  (mitochondria)
   Genes: AADAT or KYAT3
   Evidence: PMID 12850267, 1296212, 3003500, 4762917, 4797019, 4822504, 5059882
   Rhea 10400; KEGG R00576; MetaNetX MNXR105309

4. primary-amine oxidase (spermine), EC 1.4.3.21, 1.4.3.22
   H2O + O2 + spermine → H+ + H2O2 + NH3 + spermine monoaldehyde  (cytosol)
   Genes: AOC1 or AOC3 or AOC2
   Evidence: PMID 7040832, 10047787
   Rhea 69148; MetaNetX MNXR103467

5. primary-amine oxidase (spermine monoaldehyde), EC 1.4.3.21, 1.4.3.22
   H2O + O2 + spermine monoaldehyde → H+ + H2O2 + NH3 + spermine dialdehyde  (cytosol)
   Genes: AOC1 or AOC3 or AOC2
   Evidence: PMID 10047787, 7040832
   MetaNetX MNXR103472

6. spermic acid 1 reduction, EC 1.2.1.-
   2 H+ + NADH + spermic acid 1 ⇌ H2O + NAD+ + spermine monoaldehyde  (cytosol)
   Genes: ALDH8A1 or FAR1
   Evidence: PMID 10047787, 7040832
   Rhea 69168; MetaNetX MNXR103655

7. primary-amine oxidase (spermine), EC 1.4.3.21, 1.4.3.22
   H2O + O2 + spermine → H+ + H2O2 + NH3 + spermine monoaldehyde  (extracellular)
   Genes: AOC1 or AOC3 or AOC2
   Evidence: PMID 7040832, 10047787
   Rhea 69148; MetaNetX MNXR103467

8. primary-amine oxidase (spermine monoaldehyde), EC 1.4.3.21, 1.4.3.22
   H2O + O2 + spermine monoaldehyde → H+ + H2O2 + NH3 + spermine dialdehyde  (extracellular)
   Genes: AOC1 or AOC3 or AOC2
   Evidence: PMID 10047787, 7040832
   MetaNetX MNXR103472

9. primary-amine oxidase (spermidine), EC 1.4.3.21, 1.4.3.22
   H2O + O2 + spermidine → H+ + H2O2 + NH3 + spermidine monoaldehyde 1  (extracellular)
   Genes: AOC1 or AOC3 or AOC2
   Evidence: PMID 10047787, 7040832
   Rhea 59604; MetaNetX MNXR103473

10. primary-amine oxidase (spermidine monoaldehyde 1), EC 1.4.3.21, 1.4.3.22
   H2O + O2 + spermidine monoaldehyde 1 → H+ + H2O2 + NH3 + spermidine dialdehyde  (extracellular)
   Genes: AOC1 or AOC3 or AOC2
   Evidence: PMID 7040832, 10047787
   MetaNetX MNXR103885

11. primary-amine oxidase (spermidine), EC 1.4.3.21, 1.4.3.22
   H2O + O2 + spermidine → H+ + H2O2 + NH3 + spermidine monoaldehyde 2  (extracellular)
   Genes: AOC1 or AOC3 or AOC2
   Evidence: PMID 7040832, 10047787
   MetaNetX MNXR103468

12. primary-amine oxidase (spermidine monoaldehyde 2), EC 1.4.3.21, 1.4.3.22
   H2O + O2 + spermidine monoaldehyde 2 → H+ + H2O2 + NH3 + spermidine dialdehyde  (extracellular)
   Genes: AOC1 or AOC3 or AOC2
   Evidence: PMID 10047787, 7040832
   MetaNetX MNXR103469

13. putrescine-2-oxoglutarate transaminase (1-pyrroline), EC 2.6.1.82
   1-pyrroline + H2O ⇌ 4-aminobutanal  (mitochondria)
   Evidence: PMID 7040832, 10047787
   Rhea 22591, 22588; KEGG R07408; MetaNetX MNXR103470

14. N1,N12-diacetylspermine to N1-acetylspermine conversion
   CoA + H+ + N1,N12-diacetylspermine ⇌ acetyl-CoA + N1-acetylspermine  (cytosol)
   MetaNetX MNXR103503

15. N1,N8-diacetylspermidine to N1-acetylspermidine conversion
   CoA + H+ + N1,N8-diacetylspermidine ⇌ acetyl-CoA + N1-acetylspermidine  (cytosol)
   MetaNetX MNXR103502

16. N1,N12-diacetylspermine to N1-acetylspermine conversion
   CoA + H+ + N1,N12-diacetylspermine ⇌ acetyl-CoA + N1-acetylspermine  (peroxisome)
   MetaNetX MNXR103503

17. N(1)-acetylpolyamine oxidase (N1,N12-diacetylspermine), EC 1.5.3.13, 1.5.3.16
   H2O + N1,N12-diacetylspermine + O2 → acetamidopropanal + H2O2 + N1-acetylspermidine  (cytosol)
   Genes: SMOX or PAOX
   Evidence: PMID 11454677, 9359869, 9359869, 9359869, 11454677, 9359869, 11454677, 11454677, 9359869, 9359869, 11454677, 9359869, 11454677, 11454677, 9359869, 11454677, 9359869, 11454677, 9359869, 11454677
   Rhea 25868; MetaNetX MNXR103520

18. deoxyhypusine synthase (1,3-diaminopropane), EC 2.5.1.46
   1,3-diaminopropane + deoxyhypusine ⇌ lysine + spermidine  (cytosol)
   Genes: DHPS
   Evidence: PMID 9188485, 9188485, 9188485, 9188485
   MetaNetX MNXR103564

19. primary-amine oxidase (spermidine), EC 1.4.3.21, 1.4.3.22
   H2O + O2 + spermidine → H+ + H2O2 + NH3 + spermidine monoaldehyde 1  (cytosol)
   Genes: AOC1 or AOC3 or AOC2
   Evidence: PMID 10047787, 7040832
   Rhea 59604; MetaNetX MNXR103473

20. primary-amine oxidase (spermidine monoaldehyde 1), EC 1.4.3.21, 1.4.3.22
   H2O + O2 + spermidine monoaldehyde 1 → H+ + H2O2 + NH3 + spermidine dialdehyde  (cytosol)
   Genes: AOC1 or AOC3 or AOC2
   Evidence: PMID 7040832, 10047787
   MetaNetX MNXR103885

21. fatty acyl-CoA reductase (spermidine monoaldehyde 1), EC 1.2.1.-
   H2O + NAD+ + spermidine monoaldehyde 1 → 2 H+ + NADH + putreanine  (cytosol)
   Genes: FAR1
   Evidence: PMID 7040832, 10047787
   Rhea 69164; MetaNetX MNXR103653

22. primary-amine oxidase (spermidine), EC 1.4.3.21, 1.4.3.22
   H2O + O2 + spermidine → H+ + H2O2 + NH3 + spermidine monoaldehyde 2  (cytosol)
   Genes: AOC1 or AOC3 or AOC2
   Evidence: PMID 7040832, 10047787
   MetaNetX MNXR103468

23. primary-amine oxidase (spermidine monoaldehyde 2), EC 1.4.3.21, 1.4.3.22
   H2O + O2 + spermidine monoaldehyde 2 → H+ + H2O2 + NH3 + spermidine dialdehyde  (cytosol)
   Genes: AOC1 or AOC3 or AOC2
   Evidence: PMID 10047787, 7040832
   MetaNetX MNXR103469

24. spermidine monoaldehyde 2 oxidation, EC 1.2.1.-
   H2O + NAD+ + spermidine monoaldehyde 2 → 2 H+ + isoputreanine + NADH  (cytosol)
   Genes: ALDH8A1 or FAR1
   Evidence: PMID 7040832, 10047787
   MetaNetX MNXR103654

25. N-acetylglutamate synthase (N-acetyl-L-asparagine), EC 2.3.1.1
   CoA + H+ + N-acetyl-L-asparagine ⇌ acetyl-CoA + asparagine  (mitochondria)
   Genes: NAGS
   Evidence: PMID 12594532, 12459178
   MetaNetX MNXR103593

26. aspartoacylase (N-acetyl-L-asparagine), EC 3.5.1.15
   H2O + N-acetyl-L-asparagine ⇌ acetate + asparagine  (cytosol)
   Genes: ASPA or ACY3
   Evidence: PMID 10837925, 8252036
   MetaNetX MNXR103711

27. glutamic-pyruvic transaminase ((S)-2-aminobutanoate), EC 2.6.1.2
   (S)-2-aminobutanoate + AKG ⇌ 2-oxobutyrate + glutamate  (cytosol)
   Genes: GPT
   Evidence: PMID 6820415
   Rhea 70223; KEGG R10991; MetaNetX MNXR103594

28. gamma-glutamylcyclotransferase ((S)-2-aminobutanoate), EC 4.3.2.9
   (S)-2-aminobutanoate + 5-oxoproline ⇌ gamma-L-glutamyl-L-alpha-aminobutyrate  (cytosol)
   Genes: GGCT
   Evidence: PMID 2570694, 6150932
   MetaNetX MNXR143333

29. gamma-glutamylcyclotransferase (5-oxoproline), EC 4.3.2.9
   5-oxoproline + GSH ⇌ gamma-glutamylglutathione  (cytosol)
   Genes: GGCT
   Evidence: PMID 2570694, 6150932
   MetaNetX MNXR143334

Subsystem: UREA CYCLE